AGORA2 Clostridium botulinum A str ATCC 3502: Fructose and mannose metabolism
Organism: Clostridium botulinum A str ATCC 3502
8 reactions and 9 genes.

1. D-Fructose 1-Phosphate D-Glyceraldehyde-3-Phosphate-Lyase, EC 4.1.2.13
   D-Fructose 1-phosphate <=> Dihydroxyacetone phosphate + D-Glyceraldehyde  (cytosol)
   Genes: g.1398.peg.1886

2. Triokinase, EC 2.7.1.28
   ATP + D-Glyceraldehyde => ADP + Glyceraldehyde 3-phosphate + H+  (cytosol)
   Genes: g.1398.peg.1683

3. Fucokinase, EC 2.7.1.52
   ATP + L-fucose => ADP + L-Fucose 1-phosphate + H+  (cytosol)
   Genes: g.1398.peg.602

4. Mannose-1-Phosphate Guanylyltransferase (GDP), EC 2.7.7.22
   GDP + H+ + D-Mannose 1-phosphate => GDP-alpha-D-mannose(2-) + phosphate  (cytosol)
   Genes: g.1398.peg.215 or g.1398.peg.215

5. Phosphomannomutase, EC 5.4.2.8
   D-Mannose 1-phosphate <=> D-Mannose 6-phosphate  (cytosol)
   Genes: g.1398.peg.2858

6. Mannose-6-Phosphate Isomerase, EC 5.3.1.8
   D-Mannose 6-phosphate <=> D-Fructose 6-phosphate  (cytosol)
   Genes: g.1398.peg.2272 or g.1398.peg.1802

7. sorbitol-6-phosphate dehydrogenase, EC 1.1.1.140
   NAD+ + D-Sorbitol 6-phosphate <=> D-Fructose 6-phosphate + H+ + NADH  (cytosol)
   Genes: g.1398.peg.2997 or g.1398.peg.2997

8. xylose isomerase, EC 5.3.1.5
   D-glucose <=> D-Fructose  (cytosol)
   Genes: g.1398.peg.2238